Organism: Rattus norvegicus
Category: Metabolic

Summary:
A triglyceride (TG, triacylglycerol, TAG, or triacylglyceride) is an ester derived from glycerol and three fatty acids. Triglycerides are the main constituents of body fat in humans and other animals, as well as vegetable fat. They are also present in the blood to enable the bidirectional transference of adipose fat and blood glucose from the liver, and are a major component of human skin oils (Wikipedia). De novo biosynthesis of triglycerides is also known as the phosphatidic acid pathway, and it is mainly associated with the liver and adipose tissue. All membrane-localized enzymes are coloured dark green in the image. First, dihydroxyacetone phosphate (or glycerone phosphate) from glycolysis is used by the cytosolic enzyme glycerol-3-phosphate dehydrogenase [NAD(+)] to synthesize sn-glycerol 3-phosphate. Second, the mitochondrial outer membrane enzyme glycerol-3-phosphate acyltransferase esterifies an acyl-group to the sn-1 position of sn-glycerol 3-phosphate to form 1-acyl-sn-glycerol 3-phosphate (lysophosphatidic acid or LPA). The next three steps are localized to the endoplasmic reticulum membrane. The enzyme 1-acyl-sn-glycerol-3-phosphate acyltransferase converts LPA into phosphatidic acid (1,2-diacyl-sn-glycerol 3-phosphate) by esterifying an acyl-group to the sn-2 position of the glycerol backbone. Next, magnesium-dependent phosphatidate phosphatase catalyzes the conversion of phosphatidic acid into diacylglycerol. Last, the enzyme diacylglycerol O-acyltransferase synthesizes triacylglycerol from diacylglycerol and a fatty acyl-CoA.

Reactions and transport:
1. NADH + Dihydroxyacetone phosphate + Hydrogen Ion => NAD + Glycerol 3-phosphate; catalysed by Glycerol-3-phosphate dehydrogenase [NAD(+)], cytoplasmic (Gpd1l)
2. Isodocosanoyl-CoA + Glycerol 3-phosphate => Coenzyme A + LPA(i-22:0/0:0); catalysed by Glycerol-3-phosphate acyltransferase 2, mitochondrial (Gpat2)
3. Transport: LPA(i-22:0/0:0) [Mitochondrial Outer Membrane] => LPA(i-22:0/0:0) [Endoplasmic Reticulum Membrane]
4. LPA(i-22:0/0:0) + Tetradecanoyl-CoA => Coenzyme A + PA(i-22:0/14:0); catalysed by 1-acylglycerol-3-phosphate O-acyltransferase 1
5. PA(i-22:0/14:0) + Water => DG(i-22:0/14:0/0:0) + Phosphate; catalysed by Lipin 2
6. DG(i-22:0/14:0/0:0) + Isotetradecanoyl-CoA => Coenzyme A + TG(i-22:0/14:0/i-14:0); catalysed by Diacylglycerol O-acyltransferase (Dgat1)

Linked pathways:
Glycolysis via Dihydroxyacetone phosphate

Proteins:
Glycerol-3-phosphate dehydrogenase [NAD(+)] (Gpd1l, D3ZAP9); Glycerol-3-phosphate acyltransferase 2, mitochondrial (Gpat2, D3ZI76); 1-acylglycerol-3-phosphate O-acyltransferase 1; Lipin 2; Diacylglycerol O-acyltransferase 1 (Dgat1, Q9ERM3)

Metabolites:
Coenzyme A; DG(i-22:0/14:0/0:0); Dihydroxyacetone phosphate; Glycerol 3-phosphate; Hydrogen Ion; Isodocosanoyl-CoA; Isotetradecanoyl-CoA; LPA(i-22:0/0:0); NAD; NADH; PA(i-22:0/14:0); Phosphate; TG(i-22:0/14:0/i-14:0); Tetradecanoyl-CoA; Water

Pathway: De Novo Triacylglycerol Biosynthesis TG(i-22:0/14:0/i-14:0) (SMP0107825, PW108866)